One subsystem of SRR9221912.asm1 (Gibbons-Lab/2021_microbiome_course_data), a genome-scale metabolic model of an organism or community that the file does not name: 5 reactions and 3 genes.
The model file names no subsystems; reactions are grouped by the subsystem or pathway that their identifiers have in BiGG, VMH, KEGG or MetaCyc, so a group may be only a fragment of its pathway.

1. H2CPD
   4-Methyl-2-oxopentanoate + 2 H+ + NADH -> (R)-2-hydroxyisocaproate + NAD+  (cytosol)

2. H2CT
   CoA + (R)-2-hydroxyisocaproate -> (R)-2-hydroxyisocaproyl-CoA + H2O  (cytosol)
   Genes: k141_28_53

3. H2CD
   (R)-2-hydroxyisocaproyl-CoA + H+ -> H2O + 2-Isocaprenoyl-CoA  (cytosol)
   Genes: k141_40_29

4. L2OA
   H+ + 2-Isocaprenoyl-CoA + NADH -> 2-Isocaproyl-CoA + NAD+  (cytosol)
   Genes: k141_15_58

5. ICCT
   H2O + 2-Isocaproyl-CoA -> CoA + H+ + Isocaproate  (cytosol)
   Genes: k141_28_53

Subsystem: Leucine Fermentation